One subsystem of bin_16_metaspades (gzampieri/coco_paper), a genome-scale metabolic model of an organism or community that the file does not name: 9 reactions.
The model file names no subsystems; reactions are grouped by the subsystem or pathway that their identifiers have in BiGG, VMH, KEGG or MetaCyc, so a group may be only a fragment of its pathway.

1. FASm220
   3 H+ + (S)-Methylmalonyl-CoA + 2 NADPH + Arachidic acid → CO2 + CoA + H2O + 2 NADP+ + Methyl behenic acid  (cytosol)

2. FASm240
   3 H+ + (S)-Methylmalonyl-CoA + 2 NADPH + Methyl behenic acid → CO2 + CoA + H2O + 2 NADP+ + Dimethyl lignoceric acid  (cytosol)

3. FASm260
   3 H+ + (S)-Methylmalonyl-CoA + 2 NADPH + Dimethyl lignoceric acid → CO2 + CoA + H2O + 2 NADP+ + Tri-methyl hexacosanoate  (cytosol)

4. FASm280
   3 H+ + (S)-Methylmalonyl-CoA + 2 NADPH + Tri-methyl hexacosanoate → CO2 + CoA + H2O + 2 NADP+ + Tetra-methyl octacosanoate  (cytosol)

5. PDIMAS
   2 H+ + 2 Tetra-methyl octacosanoate + Phthiocerol A → 2 H2O + Phthiocerol dimycocerosate A (Mtb)  (cytosol)

6. PREPTHS
   14 H+ + 2 Malonyl-CoA + 2 (S)-Methylmalonyl-CoA + 10 NADPH + Eicosanoyl-ACP (n-C20:0) → 2 CO2 + 4 CoA + 5 H2O + 10 NADP+ + Phthiocerol precursor bound ACP  (cytosol)

7. PREPHACPH
   H2O + Phthiocerol precursor bound ACP → Acyl carrier protein + H+ + Phthiocerol precursor  (cytosol)

8. PHTHDLS
   H+ + Phthiocerol precursor → CO2 + Phthiodolone  (cytosol)

9. PHTHS
   S-Adenosyl-L-methionine + NADPH + Phthiodolone → S-Adenosyl-L-homocysteine + NADP+ + Phthiocerol A  (cytosol)

Subsystem: Membrane Metabolism